One subsystem of Lactobacillus lindneri DSM 20690 = JCM 11027 strain DSM 20690 (Tjmoutinho/Lactobacillus), a genome-scale metabolic model of Fructilactobacillus lindneri DSM 20690 = JCM 11027: 6 reactions and 3 genes.
The model file names no subsystems; reactions are grouped by the subsystem or pathway that their identifiers have in BiGG, VMH, KEGG or MetaCyc, so a group may be only a fragment of its pathway.

1. chenodeoxycholoyltaurine amidohydrolase, EC 3.5.1.24, 3.5.1.74
   H2O + Taurochenodeoxycholate <=> Taurine + Chenodiol  (cytosol)
   Genes: 1122148_._7_._peg_._1343 or 1122148_._7_._peg_._861

2. Taurocholate amidohydrolase, EC 3.5.1.24
   H2O + Taurocholate <=> Taurine + Cholate  (cytosol)
   Genes: 1122148_._7_._peg_._1343 or 1122148_._7_._peg_._861

3. Glycocholate amidohydrolase, EC 3.5.1.24
   H2O + Glycocholate <=> Glycine + Cholate  (cytosol)
   Genes: 1122148_._7_._peg_._1343 or 1122148_._7_._peg_._861

4. Glycochenodeoxycholate amidohydrolase, EC 3.5.1.24
   H2O + Glycochenodeoxycholate <=> Glycine + Chenodiol  (cytosol)
   Genes: 1122148_._7_._peg_._1343 or 1122148_._7_._peg_._861

5. 3alpha,7alpha,12alpha,24-tetrahydroxy-5beta-cholestanoyl-CoA:NAD+ oxidoreductase, EC 1.1.1.35
   NAD + 3alpha,7alpha,12alpha,24-Tetrahydroxy-5beta-cholestanoyl-CoA <=> NADH + H+ + 3alpha,7alpha,12alpha-Trihydroxy-5beta-24-oxocholestanoyl-CoA  (cytosol)
   Genes: 1122148_._7_._peg_._1063

6. 3alpha,7alpha,24-trihydroxy-5beta-cholestanoyl-CoA:NAD+ oxidoreductase, EC 1.1.1.35
   NAD + 3alpha,7alpha,24-Trihydroxy-5beta-cholestanoyl-CoA <=> NADH + H+ + 3alpha,7alpha-Dihydroxy-5beta-24-oxocholestanoyl-CoA  (cytosol)
   Genes: 1122148_._7_._peg_._1063

Genes: 1122148_._7_._peg_._1343, 1122148_._7_._peg_._861, 1122148_._7_._peg_._1063

Subsystem: Primary bile acid biosynthesis